Purine metabolism - Streptococcus pneumoniae INV104 (serotype 1)
KEGG pathway sni00230
Organism: Streptococcus pneumoniae INV104 (serotype 1) (Prokaryotes > Bacteria > Bacilli > Streptococcus)
Derived from the reference map by orthology, which does not show that the pathway is active here.
Class: Metabolism > Nucleotide metabolism

De novo purine biosynthesis, PRPP + glutamine => IMP (module M00048, complete in this genome)
1) 5-Phospho-alpha-D-ribose 1-diphosphate + L-Glutamine => 5-Phosphoribosylamine. 5-Phosphoribosylamine + Diphosphate + L-Glutamate <=> L-Glutamine + 5-Phospho-alpha-D-ribose 1-diphosphate + H2O (R01072, EC 2.4.2.14). Catalysed by amidophosphoribosyltransferase: purF (INV104_00390).
2) 5-Phosphoribosylamine => 5'-Phosphoribosylglycinamide. ATP + 5-Phosphoribosylamine + Glycine <=> ADP + Orthophosphate + 5'-Phosphoribosylglycinamide (R04144, EC 6.3.4.13). Catalysed by phosphoribosylamine---glycine ligase: purD (INV104_00440).
3) 5'-Phosphoribosylglycinamide => 5'-Phosphoribosyl-N-formylglycinamide. 10-Formyltetrahydrofolate + 5'-Phosphoribosylglycinamide <=> Tetrahydrofolate + 5'-Phosphoribosyl-N-formylglycinamide (R04325, EC 2.1.2.2). Catalysed by phosphoribosylglycinamide formyltransferase 1: purN (INV104_00410).
4) 5'-Phosphoribosyl-N-formylglycinamide => 2-(Formamido)-N1-(5'-phosphoribosyl)acetamidine. ATP + 5'-Phosphoribosyl-N-formylglycinamide + L-Glutamine + H2O <=> ADP + Orthophosphate + 2-(Formamido)-N1-(5'-phosphoribosyl)acetamidine + L-Glutamate (R04463, EC 6.3.5.3). Catalysed by phosphoribosylformylglycinamidine synthase: INV104_00380.
5) 2-(Formamido)-N1-(5'-phosphoribosyl)acetamidine => Aminoimidazole ribotide. ATP + 2-(Formamido)-N1-(5'-phosphoribosyl)acetamidine <=> ADP + Orthophosphate + Aminoimidazole ribotide (R04208, EC 6.3.3.1). Catalysed by phosphoribosylformylglycinamidine cyclo-ligase: purM (INV104_00400).
6) Aminoimidazole ribotide => 5-Carboxyamino-1-(5-phospho-D-ribosyl)imidazole. ATP + Aminoimidazole ribotide + HCO3- <=> ADP + Orthophosphate + 5-Carboxyamino-1-(5-phospho-D-ribosyl)imidazole (R07404, EC 6.3.4.18). Catalysed by 5-(carboxyamino)imidazole ribonucleotide synthase: purK (INV104_00460).
7) 5-Carboxyamino-1-(5-phospho-D-ribosyl)imidazole <=> 1-(5-Phospho-D-ribosyl)-5-amino-4-imidazolecarboxylate (R07405, EC 5.4.99.18). Catalysed by 5-(carboxyamino)imidazole ribonucleotide mutase: purE (INV104_00450).
8) 1-(5-Phospho-D-ribosyl)-5-amino-4-imidazolecarboxylate <=> 1-(5'-Phosphoribosyl)-5-amino-4-(N-succinocarboxamide)-imidazole. ATP + 1-(5-Phospho-D-ribosyl)-5-amino-4-imidazolecarboxylate + L-Aspartate <=> ADP + Orthophosphate + 1-(5'-Phosphoribosyl)-5-amino-4-(N-succinocarboxamide)-imidazole (R04591, EC 6.3.2.6). Catalysed by phosphoribosylaminoimidazole-succinocarboxamide synthase: purC (INV104_00370).
9) 1-(5'-Phosphoribosyl)-5-amino-4-(N-succinocarboxamide)-imidazole <=> 1-(5'-Phosphoribosyl)-5-amino-4-imidazolecarboxamide. 1-(5'-Phosphoribosyl)-5-amino-4-(N-succinocarboxamide)-imidazole <=> Fumarate + 1-(5'-Phosphoribosyl)-5-amino-4-imidazolecarboxamide (R04559, EC 4.3.2.2). Catalysed by adenylosuccinate lyase: purB (INV104_00470).
10) 1-(5'-Phosphoribosyl)-5-amino-4-imidazolecarboxamide => 1-(5'-Phosphoribosyl)-5-formamido-4-imidazolecarboxamide. 10-Formyltetrahydrofolate + 1-(5'-Phosphoribosyl)-5-amino-4-imidazolecarboxamide <=> Tetrahydrofolate + 1-(5'-Phosphoribosyl)-5-formamido-4-imidazolecarboxamide (R04560, EC 2.1.2.3). Catalysed by phosphoribosylaminoimidazolecarboxamide formyltransferase / IMP cyclohydrolase: purH (INV104_00430).
11) 1-(5'-Phosphoribosyl)-5-formamido-4-imidazolecarboxamide <=> IMP. IMP + H2O <=> 1-(5'-Phosphoribosyl)-5-formamido-4-imidazolecarboxamide (R01127, EC 3.5.4.10). Catalysed by phosphoribosylaminoimidazolecarboxamide formyltransferase / IMP cyclohydrolase: purH.

Guanine ribonucleotide biosynthesis, IMP => GDP,GTP (module M00050, complete in this genome)
1) IMP => Xanthosine 5'-phosphate. IMP + NAD+ + H2O <=> Xanthosine 5'-phosphate + NADH + H+ (R01130, EC 1.1.1.205). Catalysed by IMP dehydrogenase: guaB (INV104_19290).
2) Xanthosine 5'-phosphate => GMP. ATP + Xanthosine 5'-phosphate + Ammonia <=> AMP + Diphosphate + GMP (R01230, EC 6.3.5.2). Catalysed by GMP synthase (glutamine-hydrolysing): guaA (INV104_12300). Alternatively: ATP + Xanthosine 5'-phosphate + L-Glutamine + H2O <=> AMP + Diphosphate + GMP + L-Glutamate (R01231, EC 6.3.5.2). Catalysed by GMP synthase (glutamine-hydrolysing): guaA.
3) GMP <=> GDP. ATP + GMP <=> ADP + GDP (R00332, EC 2.7.4.8). Catalysed by guanylate kinase: gmk (INV104_14830).
4) GDP <=> GTP. ATP + GDP <=> ADP + GTP (R00330, EC 2.7.4.6). Catalysed by nucleoside-diphosphate kinase: ndk (INV104_16830).

Adenine ribonucleotide biosynthesis, IMP => ADP,ATP (module M00049, complete in this genome)
1) IMP => N6-(1,2-Dicarboxyethyl)-AMP. GTP + IMP + L-Aspartate <=> GDP + Orthophosphate + N6-(1,2-Dicarboxyethyl)-AMP (R01135, EC 6.3.4.4). Catalysed by adenylosuccinate synthase: purA (INV104_00170).
2) N6-(1,2-Dicarboxyethyl)-AMP => AMP. N6-(1,2-Dicarboxyethyl)-AMP <=> Fumarate + AMP (R01083, EC 4.3.2.2). Catalysed by adenylosuccinate lyase: purB.
3) AMP <=> ADP. ATP + AMP <=> 2 ADP (R00127, EC 2.7.4.3). Catalysed by adenylate kinase: adk (INV104_01920).
4) ADP <=> ATP. ATP + NDP <=> ADP + Nucleoside triphosphate (R00331, EC 2.7.4.6). Catalysed by nucleoside-diphosphate kinase: ndk.

Deoxyribonucleotide biosynthesis, ADP/GDP/CDP/UDP => dATP/dGTP/dCTP/dUTP (module M00053, complete in this genome)
1) ADP => dADP. dADP + Thioredoxin disulfide + H2O <=> Thioredoxin + ADP (R02017, EC 1.17.4.1). Catalysed by ribonucleoside-diphosphate reductase alpha chain: INV104_10180; ribonucleoside-diphosphate reductase beta chain: INV104_10190.
2) dADP <=> dATP. ATP + dADP <=> ADP + dATP (R01137, EC 2.7.4.6). Catalysed by nucleoside-diphosphate kinase: ndk.
3) New starting compound: GDP => dGDP. dGDP + Thioredoxin disulfide + H2O <=> GDP + Thioredoxin (R02019, EC 1.17.4.1). Catalysed by ribonucleoside-diphosphate reductase alpha chain: INV104_10180; ribonucleoside-diphosphate reductase beta chain: INV104_10190.
4) dGDP <=> dGTP. ATP + dGDP <=> ADP + dGTP (R01857, EC 2.7.4.6). Catalysed by nucleoside-diphosphate kinase: ndk.
5) New starting compound: CDP => dCDP. dCDP + Thioredoxin disulfide + H2O <=> Thioredoxin + CDP (R02024, EC 1.17.4.1). Catalysed by ribonucleoside-diphosphate reductase alpha chain: INV104_10180; ribonucleoside-diphosphate reductase beta chain: INV104_10190.
6) dCDP => dCTP. ATP + dCDP <=> ADP + dCTP (R02326, EC 2.7.4.6). Catalysed by nucleoside-diphosphate kinase: ndk.
7) New starting compound: UDP => dUDP. dUDP + Thioredoxin disulfide + H2O <=> Thioredoxin + UDP (R02018, EC 1.17.4.1). Catalysed by ribonucleoside-diphosphate reductase alpha chain: INV104_10180; ribonucleoside-diphosphate reductase beta chain: INV104_10190.
8) dUDP => dUTP. ATP + dUDP <=> ADP + dUTP (R02331, EC 2.7.4.6). Catalysed by nucleoside-diphosphate kinase: ndk.

Further reactions
- Inosine <=> Hypoxanthine. Inosine + Orthophosphate <=> Hypoxanthine + alpha-D-Ribose 1-phosphate (R01863, EC 2.4.2.1). Catalysed by purine-nucleoside phosphorylase: punA (INV104_06890); purine-nucleoside phosphorylase: deoD (INV104_06910).
- Guanosine <=> Guanine. Guanosine + Orthophosphate <=> Guanine + alpha-D-Ribose 1-phosphate (R02147, EC 2.4.2.1). Catalysed by purine-nucleoside phosphorylase: punA; purine-nucleoside phosphorylase: deoD.
- D-Ribose 5-phosphate => 5-Phospho-alpha-D-ribose 1-diphosphate. ATP + D-Ribose 5-phosphate <=> AMP + 5-Phospho-alpha-D-ribose 1-diphosphate (R01049, EC 2.7.6.1). Catalysed by ribose-phosphate pyrophosphokinase: prsA1 (INV104_00240), prsA2 (INV104_09470).
- 1-(5'-Phosphoribosyl)-5-amino-4-imidazolecarboxamide <=> 5-Amino-4-imidazolecarboxyamide. 1-(5'-Phosphoribosyl)-5-amino-4-imidazolecarboxamide + Diphosphate <=> 5-Amino-4-imidazolecarboxyamide + 5-Phospho-alpha-D-ribose 1-diphosphate (R04378, EC 2.4.2.7). Catalysed by adenine phosphoribosyltransferase: apt (INV104_13490).
- Hypoxanthine => IMP. IMP + Diphosphate <=> Hypoxanthine + 5-Phospho-alpha-D-ribose 1-diphosphate (R01132, EC 2.4.2.8). Catalysed by hypoxanthine phosphoribosyltransferase: hpt (INV104_00120).
- Adenine <=> Deoxyadenosine. Deoxyadenosine + Orthophosphate <=> Adenine + 2-Deoxy-D-ribose 1-phosphate (R02557, EC 2.4.2.1). Catalysed by purine-nucleoside phosphorylase: punA; purine-nucleoside phosphorylase: deoD.
- dAMP <=> dADP. ATP + dAMP <=> ADP + dADP (R01547, EC 2.7.4.3). Catalysed by adenylate kinase: adk.
- Deoxyinosine <=> Hypoxanthine. Deoxyinosine + Orthophosphate <=> Hypoxanthine + 2-Deoxy-D-ribose 1-phosphate (R02748, EC 2.4.2.1). Catalysed by purine-nucleoside phosphorylase: punA; purine-nucleoside phosphorylase: deoD.
- AMP <=> Adenine. AMP + Diphosphate <=> Adenine + 5-Phospho-alpha-D-ribose 1-diphosphate (R00190, EC 2.4.2.7). Catalysed by adenine phosphoribosyltransferase: apt.
- Adenosine <=> Adenine. Adenosine + Orthophosphate <=> Adenine + alpha-D-Ribose 1-phosphate (R01561, EC 2.4.2.1). Catalysed by purine-nucleoside phosphorylase: punA; purine-nucleoside phosphorylase: deoD.
- Xanthine => Xanthosine 5'-phosphate. Xanthosine 5'-phosphate + Diphosphate <=> Xanthine + 5-Phospho-alpha-D-ribose 1-diphosphate (R02142, EC 2.4.2.22, 2.4.2.8). Catalysed by hypoxanthine phosphoribosyltransferase: hpt; xanthine phosphoribosyltransferase: xpt (INV104_15850).
- Xanthosine <=> Xanthine. Xanthosine + Orthophosphate <=> Xanthine + alpha-D-Ribose 1-phosphate (R02297, EC 2.4.2.1). Catalysed by purine-nucleoside phosphorylase: punA; purine-nucleoside phosphorylase: deoD.
- Carbamoyl phosphate => HCO3- + Ammonia. ATP + Ammonia + HCO3- <=> ADP + Carbamoyl phosphate + H2O (R00150, EC 2.7.2.2). Catalysed by carbamate kinase: arcC (INV104_18560).
- ATP => dATP. ATP + Formate <=> dATP + CO2 + H2O (R11634, EC 1.1.98.6). Catalysed by ribonucleoside-triphosphate reductase (formate): nrdD (INV104_01650).
- GMP => IMP. IMP + Ammonia + NADP+ <=> GMP + NADPH + H+ (R01134, EC 1.7.1.7). Catalysed by GMP reductase: INV104_10750.
- Guanine => GMP. GMP + Diphosphate <=> Guanine + 5-Phospho-alpha-D-ribose 1-diphosphate (R01229, EC 2.4.2.22, 2.4.2.8). Catalysed by hypoxanthine phosphoribosyltransferase: hpt; xanthine phosphoribosyltransferase: xpt.
- dGTP => dGMP. dGTP + H2O <=> dGMP + Diphosphate (R01855, EC 3.6.1.-). Catalysed by XTP/dITP diphosphohydrolase: INV104_16170.
- dGMP <=> dGDP. ATP + dGMP <=> ADP + dGDP (R02090, EC 2.7.4.8). Catalysed by guanylate kinase: gmk.
- N6-Succino-2-amino-2'-deoxyadenylate => dZMP. N6-Succino-2-amino-2'-deoxyadenylate <=> dZMP + Fumarate (R12851, EC 4.3.2.2). Catalysed by adenylosuccinate lyase: purB.
- dZMP => dZDP. dZMP + ATP <=> dZDP + ADP (R12852, EC 2.7.4.8). Catalysed by guanylate kinase: gmk.
- dZDP => dZTP. dZDP + ATP <=> dZTP + ADP (R12853, EC 2.7.4.6). Catalysed by nucleoside-diphosphate kinase: ndk.
- Deoxyguanosine <=> Guanine. Deoxyguanosine + Orthophosphate <=> Guanine + 2-Deoxy-D-ribose 1-phosphate (R01969, EC 2.4.2.1). Catalysed by purine-nucleoside phosphorylase: punA; purine-nucleoside phosphorylase: deoD.
- GTP => Guanosine 3'-diphosphate 5'-triphosphate. ATP + GTP <=> AMP + Guanosine 3'-diphosphate 5'-triphosphate (R00429, EC 2.7.6.5). Catalysed by GTP diphosphokinase / guanosine-3',5'-bis(diphosphate) 3'-diphosphatase: relA (INV104_13970); GTP pyrophosphokinase: INV104_09490.
- Guanosine 3',5'-bis(diphosphate) <=> GDP. Guanosine 3',5'-bis(diphosphate) + H2O <=> GDP + Diphosphate (R00336, EC 3.1.7.2). Catalysed by GTP diphosphokinase / guanosine-3',5'-bis(diphosphate) 3'-diphosphatase: relA.
- GTP => dGTP. GTP + Formate <=> dGTP + CO2 + H2O (R11633, EC 1.1.98.6). Catalysed by ribonucleoside-triphosphate reductase (formate): nrdD.
- IDP <=> ITP. ATP + IDP <=> ADP + ITP (R00722, EC 2.7.4.6). Catalysed by nucleoside-diphosphate kinase: ndk.
- ITP => IMP. ITP + H2O <=> IMP + Diphosphate (R00720, EC 3.6.1.66). Catalysed by XTP/dITP diphosphohydrolase: INV104_16170.
- ADP-ribose => D-Ribose 5-phosphate. ADP-ribose + H2O <=> AMP + D-Ribose 5-phosphate (R01054, EC 3.6.1.13, 3.6.1.-). Catalysed by ADP-ribose diphosphatase: INV104_08500.
- alpha-D-Ribose 1-phosphate <=> D-Ribose 5-phosphate (R01057, EC 5.4.2.2, 5.4.2.7). Catalysed by phosphoglucomutase: pgmA (INV104_12720); phosphopentomutase: deoB (INV104_06870).
- XTP => Xanthosine 5'-phosphate. XTP + H2O <=> Xanthosine 5'-phosphate + Diphosphate (R02720, EC 3.6.1.66). Catalysed by XTP/dITP diphosphohydrolase: INV104_16170.
- dIDP <=> dITP. ATP + dIDP <=> ADP + dITP (R03530, EC 2.7.4.6). Catalysed by nucleoside-diphosphate kinase: ndk.
- dITP => 2'-Deoxyinosine 5'-phosphate. dITP + H2O <=> 2'-Deoxyinosine 5'-phosphate + Diphosphate (R03531, EC 3.6.1.66). Catalysed by XTP/dITP diphosphohydrolase: INV104_16170.

Modules complete in this genome
- De novo purine biosynthesis, PRPP + glutamine => IMP (M00048)
- Adenine ribonucleotide biosynthesis, IMP => ADP,ATP (M00049)
- Guanine ribonucleotide biosynthesis, IMP => GDP,GTP (M00050)
- Deoxyribonucleotide biosynthesis, ADP/GDP/CDP/UDP => dATP/dGTP/dCTP/dUTP (M00053)
- PRPP biosynthesis, ribose-5P => PRPP (M00005)
